A KEGG organism pathway
Organism: Enterobacter sp. DSM 30060 (Prokaryotes > Bacteria > Enterobacteria > Enterobacter)
Derived from the reference map by orthology, which does not show that the pathway is active here.

[Reactions]
Geraniol => Geranial. Geraniol + NADP+ <=> Geranial + NADPH + H+ (R03581, EC 1.1.1.183). Catalysed by alcohol/geraniol dehydrogenase (NADP+): HWQ15_05465.
7-Methyl-3-oxo-6-octenoyl-CoA => 5-Methylhex-4-enoyl-CoA. 7-Methyl-3-oxo-6-octenoyl-CoA + CoA <=> 5-Methylhex-4-enoyl-CoA + Acetyl-CoA (R08091, EC 2.3.1.16). Catalysed by acetyl-CoA acyltransferase: fadI (HWQ15_01140), fadA (HWQ15_07125).
(2E)-5-Methylhexa-2,4-dienoyl-CoA => 3-Hydroxy-5-methylhex-4-enoyl-CoA. (2E)-5-Methylhexa-2,4-dienoyl-CoA + H2O <=> 3-Hydroxy-5-methylhex-4-enoyl-CoA (R08093, EC 4.2.1.17). Catalysed by enoyl-CoA hydratase: HWQ15_18955; 3-hydroxyacyl-CoA dehydrogenase / enoyl-CoA hydratase / 3-hydroxybutyryl-CoA epimerase: fadJ (HWQ15_01135); 3-hydroxyacyl-CoA dehydrogenase / enoyl-CoA hydratase / 3-hydroxybutyryl-CoA epimerase / enoyl-CoA isomerase: fadB (HWQ15_07120).
3-Hydroxy-5-methylhex-4-enoyl-CoA => 5-Methyl-3-oxo-4-hexenoyl-CoA. 3-Hydroxy-5-methylhex-4-enoyl-CoA + NAD+ <=> 5-Methyl-3-oxo-4-hexenoyl-CoA + NADH + H+ (R08094, EC 1.1.1.35). Catalysed by 3-hydroxyacyl-CoA dehydrogenase / enoyl-CoA hydratase / 3-hydroxybutyryl-CoA epimerase: fadJ; 3-hydroxyacyl-CoA dehydrogenase / enoyl-CoA hydratase / 3-hydroxybutyryl-CoA epimerase / enoyl-CoA isomerase: fadB.
5-Methyl-3-oxo-4-hexenoyl-CoA => 3-Methylcrotonyl-CoA. 5-Methyl-3-oxo-4-hexenoyl-CoA + CoA <=> 3-Methylcrotonyl-CoA + Acetyl-CoA (R08095, EC 2.3.1.16). Catalysed by acetyl-CoA acyltransferase: fadI, fadA.
cis-2-Methyl-5-isopropylhexa-2,5-dienoyl-CoA => 3-Hydroxy-2,6-dimethyl-5-methylene-heptanoyl-CoA. cis-2-Methyl-5-isopropylhexa-2,5-dienoyl-CoA + H2O <=> 3-Hydroxy-2,6-dimethyl-5-methylene-heptanoyl-CoA (R06411, EC 4.2.1.17). Catalysed by enoyl-CoA hydratase: HWQ15_18955; 3-hydroxyacyl-CoA dehydrogenase / enoyl-CoA hydratase / 3-hydroxybutyryl-CoA epimerase: fadJ; 3-hydroxyacyl-CoA dehydrogenase / enoyl-CoA hydratase / 3-hydroxybutyryl-CoA epimerase / enoyl-CoA isomerase: fadB.
trans-2-Methyl-5-isopropylhexa-2,5-dienoyl-CoA => 3-Hydroxy-2,6-dimethyl-5-methylene-heptanoyl-CoA. trans-2-Methyl-5-isopropylhexa-2,5-dienoyl-CoA + H2O <=> 3-Hydroxy-2,6-dimethyl-5-methylene-heptanoyl-CoA (R06412, EC 4.2.1.17). Catalysed by enoyl-CoA hydratase: HWQ15_18955; 3-hydroxyacyl-CoA dehydrogenase / enoyl-CoA hydratase / 3-hydroxybutyryl-CoA epimerase: fadJ; 3-hydroxyacyl-CoA dehydrogenase / enoyl-CoA hydratase / 3-hydroxybutyryl-CoA epimerase / enoyl-CoA isomerase: fadB.
Nerol => cis-Citral. Nerol + NADP+ <=> cis-Citral + NADPH + H+ (R08083, EC 1.1.1.183). Catalysed by alcohol/geraniol dehydrogenase (NADP+): HWQ15_05465.

This pathway is Pinene, camphor and geraniol degradation - Enterobacter sp. DSM 30060.
KEGG pathway ens00907
Class: Metabolism > Metabolism of terpenoids and polyketides
